One carbon pool by folate in Streptococcus mitis
Subsystem of 28037.212 (emmamglass/ProbioticsAndWomensHealth), a genome-scale metabolic model of Streptococcus mitis. It holds 14 reactions and 11 genes.
The model file names no subsystems; reactions are grouped by the subsystem or pathway that their identifiers have in BiGG, VMH, KEGG or MetaCyc, so a group may be only a fragment of its pathway.
The model names genes by KEGG entries, such as rum:CK1_06990. These are probably homologs, not this organism's own genes.

1. 5-Formyltetrahydrofolate Cyclo-Ligase (rxn32228_c), EC 6.3.3.2
   5-Formyltetrahydrofolate + ATP → ADP + Phosphate + 5-10-Methenyltetrahydrofolate  (cytosol)
   Genes: rum:CK1_06990 or lki:LKI_09915 or sgw:D7D53_08110

2. N2-Formyl-N1-(5-phospho-D-ribosyl)glycinamide formyltransferase (rxn35343_c), EC 2.1.2.2
   2 H+ + Tetrahydrofolate + N-Formyl-GAR ⇌ 5-10-Methenyltetrahydrofolate + GAR + H2O  (cytosol)
   Genes: std:SPPN_00780

3. Methenyltetrahydrofolate Cyclohydrolase (rxn35246_c), EC 3.5.4.9
   H+ + 10-Formyltetrahydrofolate ⇌ H2O + 5-10-Methenyltetrahydrofolate  (cytosol)
   Genes: spn:SP_0825

4. Methylenetetrahydrofolate Dehydrogenase (Nadp+) (rxn32777_c), EC 1.5.1.5
   NADPH + 5-10-Methenyltetrahydrofolate ⇌ NADP + 5-10-Methylenetetrahydrofolate  (cytosol)
   Genes: spn:SP_0825

5. 5-Methyltetrahydrofolate:Nad+ Oxidoreductase (rxn35346_c), EC 1.5.1.20
   NADH + H+ + 5-10-Methylenetetrahydrofolate ⇌ NAD + 5-Methyltetrahydrofolate  (cytosol)
   Genes: smb:smi_1599

6. 5,10-methylenetetrahydrofolate reductase (FADH)-(NADP) (rxn31870_c), EC 1.5.1.20
   NADPH + H+ + 5-10-Methylenetetrahydrofolate ⇌ NADP + 5-Methyltetrahydrofolate  (cytosol)
   Genes: smb:smi_1599

7. Formate--Tetrahydrofolate Ligase (rxn31923_c), EC 6.3.4.3
   ATP + Formate + Tetrahydrofolate ⇌ ADP + Phosphate + 10-Formyltetrahydrofolate  (cytosol)
   Genes: snt:SPT_0999 or asac:ATHSA_0965

8. 10-Formyltetrahydrofolate:L-methionyl-tRNA N-formyltransferase (rxn30128_c), EC 2.1.2.9
   L-Methionyl-tRNA + 10-Formyltetrahydrofolate ⇌ N-Formylmethionyl-tRNA + H+ + Tetrahydrofolate  (cytosol)
   Genes: std:SPPN_09250 or eat:EAT1b_2867

9. 5,6,7,8-Tetrahydrofolate:Nadp+ Oxidoreductase (rxn12649_c), EC 1.5.1.3
   Folate + 2 NADPH + 2 H+ ⇌ 2 NADP + Tetrahydrofolate  (cytosol)
   Genes: std:SPPN_07715

10. 5,6,7,8-tetrahydrofolate:NADP+ oxidoreductase (rxn30104_c), EC 1.5.1.3
   NADP + Tetrahydrofolate ⇌ NADPH + H+ + Dihydrofolate  (cytosol)
   Genes: std:SPPN_07715

11. Dihydrofolate:NAD+ oxidoreductase (rxn01601_c), EC 1.5.1.3
   NAD + Dihydrofolate ⇌ NADH + H+ + Folate  (cytosol)
   Genes: std:SPPN_07715

12. 5,6,7,8-Tetrahydrofolate:NAD+ oxidoreductase (rxn14120_c), EC 1.5.1.3
   2 NAD + Tetrahydrofolate ⇌ 2 NADH + 2 H+ + Folate  (cytosol)
   Genes: std:SPPN_07715

13. Dihydrofolate:NADP+ oxidoreductase (rxn01602_c), EC 1.5.1.3
   NADP + Dihydrofolate ⇌ NADPH + H+ + Folate  (cytosol)
   Genes: std:SPPN_07715

14. 5,6,7,8-Tetrahydrofolate:NAD+ oxidoreductase (rxn32434_c), EC 1.5.1.3
   NADH + H+ + Dihydrofolate ⇌ NAD + Tetrahydrofolate  (cytosol)
   Genes: std:SPPN_07715

Genes: std:SPPN_00780, snt:SPT_0999, asac:ATHSA_0965, std:SPPN_09250, eat:EAT1b_2867, smb:smi_1599, spn:SP_0825, rum:CK1_06990, lki:LKI_09915, sgw:D7D53_08110, std:SPPN_07715